Pathway: Pantothenate and CoA biosynthesis - Maribacter sp. MJ134
KEGG pathway mare00770
Organism: Maribacter sp. MJ134 (Prokaryotes > Bacteria > Bacteroidota > Maribacter)
Genes are placed on KEGG's reference pathway by orthology. The organism may not use every step.
Only part of this genome's gene assignments is listed here.
Class: Metabolism > Metabolism of cofactors and vitamins

Coenzyme A biosynthesis, pantothenate => CoA (module M00120, complete in this genome)
Step 1: Pantothenate => D-4'-Phosphopantothenate. ATP + Pantothenate <=> ADP + D-4'-Phosphopantothenate (R03018, EC 2.7.1.33). Catalysed by type III pantothenate kinase: EJ994_16215.
Step 2: D-4'-Phosphopantothenate => (R)-4'-Phosphopantothenoyl-L-cysteine. CTP + D-4'-Phosphopantothenate + L-Cysteine <=> CMP + Diphosphate + (R)-4'-Phosphopantothenoyl-L-cysteine (R04231, EC 6.3.2.5). Catalysed by phosphopantothenoylcysteine decarboxylase / phosphopantothenate---cysteine ligase: coaBC (EJ994_03880).
Step 3: (R)-4'-Phosphopantothenoyl-L-cysteine => Pantetheine 4'-phosphate. (R)-4'-Phosphopantothenoyl-L-cysteine <=> Pantetheine 4'-phosphate + CO2 (R03269, EC 4.1.1.36). Catalysed by phosphopantothenoylcysteine decarboxylase / phosphopantothenate---cysteine ligase: coaBC.
Step 4: Pantetheine 4'-phosphate <=> Dephospho-CoA. ATP + Pantetheine 4'-phosphate <=> Diphosphate + Dephospho-CoA (R03035, EC 2.7.7.3). Catalysed by pantetheine-phosphate adenylyltransferase: EJ994_01415.
Step 5: Dephospho-CoA => CoA. ATP + Dephospho-CoA <=> ADP + CoA (R00130, EC 2.7.1.24). Catalysed by dephospho-CoA kinase: EJ994_03910.

Pantothenate biosynthesis, valine/L-aspartate => pantothenate (module M00119, partly present)
Step 1: L-Valine <=> 3-Methyl-2-oxobutanoic acid. L-Valine + 2-Oxoglutarate <=> 3-Methyl-2-oxobutanoic acid + L-Glutamate (R01214, EC 2.6.1.42). Catalysed by branched-chain amino acid aminotransferase: EJ994_05495, EJ994_08285.
Step 2: 3-Methyl-2-oxobutanoic acid => 2-Dehydropantoate. 5,10-Methylenetetrahydrofolate + 3-Methyl-2-oxobutanoic acid + H2O <=> Tetrahydrofolate + 2-Dehydropantoate (R01226, EC 2.1.2.11). Catalysed by 3-methyl-2-oxobutanoate hydroxymethyltransferase: panB (EJ994_04130).
Step 3: 2-Dehydropantoate <=> (R)-Pantoate. Reaction R02472.
Step 4: New starting compound: L-Aspartate => beta-Alanine. L-Aspartate <=> beta-Alanine + CO2 (R00489, EC 4.1.1.11). Catalysed by aspartate 1-decarboxylase: EJ994_15055.
Step 5: (R)-Pantoate + beta-Alanine => Pantothenate. ATP + (R)-Pantoate + beta-Alanine <=> AMP + Diphosphate + Pantothenate (R02473, EC 6.3.2.1). Catalysed by pantoate--beta-alanine ligase: panC (EJ994_15060).

Further reactions
  Acyl-carrier protein => Pantetheine 4'-phosphate + Apo-[acyl-carrier protein]. Acyl-carrier protein + H2O <=> Pantetheine 4'-phosphate + Apo-[acyl-carrier protein] (R01623, EC 3.1.4.14). Catalysed by acyl carrier protein phosphodiesterase: EJ994_04200.
  Pyruvate => (S)-2-Acetolactate. (S)-2-Acetolactate + CO2 <=> 2 Pyruvate (R00226, EC 2.2.1.6). Catalysed by acetolactate synthase I/II/III large subunit: ilvB (EJ994_05855); acetolactate synthase I/III small subunit: ilvN (EJ994_05840).
  (S)-2-Acetolactate => (R)-2,3-Dihydroxy-3-methylbutanoate. (R)-2,3-Dihydroxy-3-methylbutanoate + NADP+ <=> (S)-2-Acetolactate + NADPH + H+ (R04439, EC 1.1.1.86). Catalysed by ketol-acid reductoisomerase: EJ994_05835.
  (R)-2,3-Dihydroxy-3-methylbutanoate => 3-Methyl-2-oxobutanoic acid. (R)-2,3-Dihydroxy-3-methylbutanoate <=> 3-Methyl-2-oxobutanoic acid + H2O (R04441, EC 4.2.1.9). Catalysed by dihydroxy-acid dehydratase: ilvD (EJ994_05860).
  Pantetheine => Pantetheine 4'-phosphate. ATP + Pantetheine <=> ADP + Pantetheine 4'-phosphate (R02971, EC 2.7.1.33). Catalysed by type III pantothenate kinase: EJ994_16215.
  N-((R)-Pantothenoyl)-L-cysteine => (R)-4'-Phosphopantothenoyl-L-cysteine. ATP + N-((R)-Pantothenoyl)-L-cysteine <=> ADP + (R)-4'-Phosphopantothenoyl-L-cysteine (R04391, EC 2.7.1.33). Catalysed by type III pantothenate kinase: EJ994_16215.

Modules complete in this genome
  Valine/isoleucine biosynthesis, pyruvate => valine / 2-oxobutanoate => isoleucine (M00019)
  Coenzyme A biosynthesis, pantothenate => CoA (M00120)
